One subsystem of blankName (saracardoso/Metabolic_Models), a genome-scale metabolic model of Homo sapiens: 4034 reactions and 586 genes (part 19 of 20).

reaction | equation | compartment | EC | gene rule | PMID
Transport of 7Alpha-Hydroxycholest-4-En-3-One, Sodium Symport | 7alpha-hydroxycholest-4-en-3-one [cytosol] + Na+ [cytosol] -> Na+ [extracellular] + 7alpha-hydroxycholest-4-en-3-one [extracellular] | several | - | SLC10A1 | 19498215 Closed in the default model.
MAR05203 | apoB100 [cytosol] -> apoB100 [endoplasmic reticulum] | several | - | - | 12006608 Closed in the default model.
MAR05211 | apoE [cytosol] -> apoE [endoplasmic reticulum] | several | - | - | 12006608 Closed in the default model.
MAR09177 | etiocholanolone [cytosol] <-> etiocholanolone [endoplasmic reticulum] | several | - | - | -
Transport of 3Alpha-Hydroxy-5Beta-Androstan-17-One, Endoplasmatic Reticulum | ATP [cytosol] + etiocholanolone [endoplasmic reticulum] + H2O [cytosol] -> ADP [cytosol] + etiocholanolone [cytosol] + H+ [cytosol] + Pi [cytosol] | several | - | - | 15290871 Closed in the default model.
Transport of 3Alpha-Hydroxy-5Beta-Androstan-17-One, Extracellular | ATP [cytosol] + etiocholanolone [cytosol] + H2O [cytosol] -> ADP [cytosol] + etiocholanolone [extracellular] + H+ [cytosol] + Pi [cytosol] | several | - | ABCB1 | 15290871 Closed in the default model.
Transport of Pristanoyl Coenzyme A, Peroxisomal | Pristanoyl Coenzyme A [peroxisome] <-> Pristanoyl Coenzyme A [cytosol] | several | - | - | -
Transport of Pristanoylcoa from Cytosol to Peroxisomes. | ATP [cytosol] + H2O [cytosol] + Pristanoyl Coenzyme A [cytosol] -> ADP [cytosol] + H+ [cytosol] + Pi [cytosol] + Pristanoyl Coenzyme A [peroxisome] | several | - | ABCD3 | 11356164 Closed in the default model.
Phosphatidylserine Flippase | ATP [cytosol] + H2O [cytosol] + PS-LD pool [extracellular] -> ADP [cytosol] + H+ [cytosol] + Pi [cytosol] + PS-LD pool [cytosol] | several | - | ATP8A1 or ATP10A | 10198212, 10856717, 11353404 Closed in the default model.
Phosphatidylserine Flippase | ATP [cytosol] + H2O [cytosol] + PS-LD pool [cytosol] -> ADP [cytosol] + H+ [cytosol] + Pi [cytosol] + PS-LD pool [mitochondria] | several | - | ATP8A1 or ATP10A | 10198212, 10856717, 11353404
Transport of Phosphatidylserine | PS-LD pool [extracellular] <-> PS-LD pool [cytosol] | several | 2.7.8.8 | - | -
Phosphatidylserine Transport by ABCa1 | ATP [cytosol] + H2O [cytosol] + PS-LD pool [cytosol] -> ADP [cytosol] + H+ [cytosol] + Pi [cytosol] + PS-LD pool [extracellular] | several | - | ABCA1 | - Closed in the default model.
Cholesterol Ester Transporter | cholesterol-ester pool [extracellular] -> cholesterol-ester pool [cytosol] | several | - | - | 12840657 Closed in the default model.
Transport of Cholesterol Ester | cholesterol-ester pool [cytosol] -> cholesterol-ester pool [extracellular] | several | - | - | -
Free Diffusion | HCO3- [cytosol] -> HCO3- [mitochondria] | several | - | - | 911815 Closed in the default model.
Release of B12 by SIMPle Diffusion | cobamide-coenzyme [cytosol] -> cobamide-coenzyme [extracellular] | several | - | - | - Closed in the default model.
Transport of Adenosylcobalamin into the Intestine | cobamide-coenzyme [extracellular] -> cobamide-coenzyme [cytosol] | several | - | CUBN and CBLIF and AMN | 19832808 Closed in the default model.
Transport of Glycylproline by the Apical Pept1 Amino Acid Transporters | H+ [extracellular] + Glycylproline [extracellular] -> H+ [cytosol] + Glycylproline [cytosol] | several | - | SLC15A1 | 7858848, 14965252, 14977407, 10330047 Closed in the default model.
Transport of Glycylproline | Glycylproline [cytosol] <-> Glycylproline [extracellular] | several | - | - | 24870542
Transport of Leucylleucine by the Apical Pept1 Amino Acid Transporters | H+ [extracellular] + Leucylleucine [extracellular] -> H+ [cytosol] + Leucylleucine [cytosol] | several | - | SLC15A1 | 7858848, 14965252, 14977407, 10330047 Closed in the default model.
Transport of Leucylleucine, Reversible | Leucylleucine [cytosol] <-> Leucylleucine [extracellular] | several | - | - | 24870542
Transport of Prolylglycine by the Apical Pept1 Amino Acid Transporters | H+ [extracellular] + L-Prolinylglycine [extracellular] -> H+ [cytosol] + L-Prolinylglycine [cytosol] | several | - | SLC15A1 | 7858848, 14965252, 14977407, 10330047 Closed in the default model.
Transport of Prolylglycine | L-Prolinylglycine [cytosol] <-> L-Prolinylglycine [extracellular] | several | - | - | 24870542
Vitamin Transport by ABCa4 | ATP [cytosol] + H2O [cytosol] + retinal [extracellular] -> ADP [cytosol] + H+ [cytosol] + Pi [cytosol] + retinal [cytosol] | several | - | ABCA4 | - Closed in the default model.
Transport of Retinal | retinal [cytosol] <-> retinal [extracellular] | several | - | - | 24870542
Transport of O-Propanoylcarnitine | Na+ [cytosol] + O-propanoylcarnitine [cytosol] -> Na+ [extracellular] + O-propanoylcarnitine [extracellular] | several | - | SLC22A5 | -
Transport of O-Propanoylcarnitine | O-propanoylcarnitine [extracellular] -> O-propanoylcarnitine [cytosol] | several | - | - | - Closed in the default model.
Transport of O-Propanoylcarnitine, Sodium Symport | O-propanoylcarnitine [cytosol] -> O-propanoylcarnitine [extracellular] | several | - | - | - Closed in the default model.
Transport of 6Z,9Z-Octadecadienoylcarnitine | (6Z,9Z)-octadecadienoylcarnitine [cytosol] + Na+ [cytosol] -> Na+ [extracellular] + (6Z,9Z)-octadecadienoylcarnitine [extracellular] | several | - | SLC22A5 | -
Transport of 6Z,9Z-Octadecadienoylcarnitine | (6Z,9Z)-octadecadienoylcarnitine [extracellular] <-> (6Z,9Z)-octadecadienoylcarnitine [cytosol] | several | - | - | -
Transport of L-Oleoylcarnitine | Na+ [cytosol] + octadecenoylcarnitine(5) [cytosol] -> Na+ [extracellular] + octadecenoylcarnitine(5) [extracellular] | several | - | SLC22A5 | -
Transport of L-Oleoylcarnitine | octadecenoylcarnitine(5) [extracellular] <-> octadecenoylcarnitine(5) [cytosol] | several | - | - | -
Transport of O-Octadecanoyl-R-Carnitine | Na+ [cytosol] + stearoylcarnitine [cytosol] -> Na+ [extracellular] + stearoylcarnitine [extracellular] | several | - | SLC22A5 | -
Transport of O-Octadecanoyl-R-Carnitine | stearoylcarnitine [extracellular] <-> stearoylcarnitine [cytosol] | several | - | - | -
Transport of Palmitoleoyl-Carnitine | Na+ [cytosol] + palmitoleoyl-carnitine [cytosol] -> Na+ [extracellular] + palmitoleoyl-carnitine [extracellular] | several | - | SLC22A5 | -
Transport of Palmitoleoyl-Carnitine | palmitoleoyl-carnitine [extracellular] <-> palmitoleoyl-carnitine [cytosol] | several | - | - | -
Transport of Elaidic Carnitine, Sodium Symport | (9E)-octadecenoylcarnitine [cytosol] + Na+ [cytosol] -> Na+ [extracellular] + (9E)-octadecenoylcarnitine [extracellular] | several | 3.1.1.4 | - | - Closed in the default model.
Transport of Elaidic Carnitine | (9E)-octadecenoylcarnitine [extracellular] <-> (9E)-octadecenoylcarnitine [cytosol] | several | - | - | -
Transport of Elaidic Carnitine by Diffusion | (9E)-octadecenoylcarnitine [cytosol] -> (9E)-octadecenoylcarnitine [extracellular] | several | - | - | - Closed in the default model.
Transport of Tetradecanoyl Carnitine, Sodium Symport | Na+ [cytosol] + tetradecenoylcarnitine(5) [cytosol] -> Na+ [extracellular] + tetradecenoylcarnitine(5) [extracellular] | several | 3.1.1.4 | - | - Closed in the default model.
Transport of Tetradecanoyl Carnitine | tetradecenoylcarnitine(5) [extracellular] <-> tetradecenoylcarnitine(5) [cytosol] | several | - | - | -
Transport of 12-Hydroperoxyeicosa-5, 8, 10, 14-Tetraenoate, by FATP | 12(S)-HPETE [cytosol] + ATP [cytosol] + H2O [cytosol] -> 12(S)-HPETE [extracellular] + ADP [cytosol] + H+ [cytosol] + Pi [cytosol] | several | 3.1.1.4 | - | 9831619, 5555776, 23104810 Closed in the default model.
Transport of 12-Hydroperoxyeicosa-5, 8, 10, 14-Tetraenoate, by Diffusion | 12(S)-HPETE [extracellular] -> 12(S)-HPETE [cytosol] | several | - | - | 17494091, 17164132, 8593700
Transport of 15(S)-HPETE, Active Transport | 15(S)-HPETE [cytosol] + ATP [cytosol] + H2O [cytosol] -> ADP [cytosol] + H+ [cytosol] + Pi [cytosol] + 15(S)-HPETE [extracellular] | several | 3.1.1.4 | - | 23104810 Closed in the default model.
Transport of 15(S)-HPETE, Diffusion | 15(S)-HPETE [extracellular] -> 15(S)-HPETE [cytosol] | several | - | - | 17494091, 17164132, 8593700
Transport of 5-Amino-4-Oxopentanoate, Proton Symport | 5-aminolevulinate [cytosol] + 2 H+ [cytosol] -> 2 H+ [extracellular] + 5-aminolevulinate [extracellular] | several | 3.1.1.4 | - | 11752223 Closed in the default model.
5-Aminolevulinate Transport in via Proton Symport | H+ [extracellular] + 5-aminolevulinate [extracellular] -> 5-aminolevulinate [cytosol] + H+ [cytosol] | several | - | - | 21749716
Transport of 11, 12-EET, FATP | 11,12-EET [cytosol] + ATP [cytosol] + H2O [cytosol] -> ADP [cytosol] + H+ [cytosol] + Pi [cytosol] + 11,12-EET [extracellular] | several | - | - | 23104810 Closed in the default model.
Transport of 11, 12-EET, Diffusion | 11,12-EET [extracellular] -> 11,12-EET [cytosol] | several | - | - | 17494091, 17164132, 8593700
Transport of 14, 15-EET, Active Transport | 14,15-EET [cytosol] + ATP [cytosol] + H2O [cytosol] -> ADP [cytosol] + H+ [cytosol] + Pi [cytosol] + 14,15-EET [extracellular] | several | - | - | 9831619, 5555776, 23104810 Closed in the default model.
Transport of 14, 15-EET, Diffusion | 14,15-EET [extracellular] -> 14,15-EET [cytosol] | several | - | - | 17494091, 17164132, 8593700
Transport of 12S-HHT, FATP | 12(S)-HHT [cytosol] + ATP [cytosol] + H2O [cytosol] -> ADP [cytosol] + H+ [cytosol] + Pi [cytosol] + 12(S)-HHT [extracellular] | several | - | - | 24653705, 9831619, 5555776, 23104810 Closed in the default model.
Transport of 12S-HHT by Diffusion | 12(S)-HHT [extracellular] -> 12(S)-HHT [cytosol] | several | - | - | 17494091, 17164132, 8593700
Transport of 15-Hydroxy- (8Z, 11Z, 13E)-Eicosatrienoate, Active Transport | 15(S)-HETrE [cytosol] + ATP [cytosol] + H2O [cytosol] -> ADP [cytosol] + H+ [cytosol] + Pi [cytosol] + 15(S)-HETrE [extracellular] | several | - | - | 24653705, 9831619, 5555776, 23104810 Closed in the default model.
Transport of 15-Hydroxy- (8Z, 11Z, 13E)-Eicosatrienoate, Active | ATP [cytosol] + H2O [cytosol] + 15(S)-HETrE [extracellular] -> 15(S)-HETrE [cytosol] + ADP [cytosol] + H+ [cytosol] + Pi [cytosol] | several | - | SLC27A5 or SLC27A6 or SLC27A1 or SLC27A2 or SLC27A3 or SLC27A4 | 16868315, 17901542, 16357361, 17495600
Transport of 15(S)-HEPE, Active Transport | 15(S)-HEPE [cytosol] + ATP [cytosol] + H2O [cytosol] -> ADP [cytosol] + H+ [cytosol] + Pi [cytosol] + 15(S)-HEPE [extracellular] | several | - | - | 24653705, 9831619, 5555776, 23104810 Closed in the default model.
Transport of 15(S)-HEPE, Diffusion | 15(S)-HEPE [extracellular] -> 15(S)-HEPE [cytosol] | several | - | - | 17494091, 17164132, 8593700
Transport of 14, 15-DIHETE, Active Transport | 14,15-DiHETE [cytosol] + ATP [cytosol] + H2O [cytosol] -> ADP [cytosol] + H+ [cytosol] + Pi [cytosol] + 14,15-DiHETE [extracellular] | several | - | - | 24653705, 9831619, 5555776, 23104810
Transport of 14, 15-DIHETE, Diffusion | 14,15-DiHETE [extracellular] -> 14,15-DiHETE [cytosol] | several | - | - | 17494091, 17164132, 8593700 Closed in the default model.
Malonate Transport, Antiport with Chloride | chloride [extracellular] + malonate [cytosol] -> chloride [cytosol] + malonate [extracellular] | several | - | - | 3627105 Closed in the default model.
Secretion of P-Cresol Sulfate | P-Cresol Sulfate [cytosol] -> P-Cresol Sulfate [extracellular] | several | - | - | 21343587
Uptake of P-Cresol Sulfate | P-Cresol Sulfate [extracellular] -> P-Cresol Sulfate [cytosol] | several | - | - | 21343587 Closed in the default model.
3-Hydroxycinnamic Acid Uptake | 3-Hydroxycinnamic Acid [extracellular] -> 3-Hydroxycinnamic Acid [cytosol] | several | - | - | 12904817 Closed in the default model.
3-Hydroxycinanmic Acid Secretion | 3-Hydroxycinnamic Acid [cytosol] -> 3-Hydroxycinnamic Acid [extracellular] | several | - | - | 12904817 Closed in the default model.
3-Hydroxyphenylpropionic Acid Uptake | 3-Hydroxyphenylpropionic Acid (3-Hppa) [extracellular] -> 3-Hydroxyphenylpropionic Acid (3-Hppa) [cytosol] | several | - | - | 12904817, 12663291 Closed in the default model.
3-Hydroxyphenylpropionic Acid Secretion | 3-Hydroxyphenylpropionic Acid (3-Hppa) [cytosol] -> 3-Hydroxyphenylpropionic Acid (3-Hppa) [extracellular] | several | - | - | 12904817, 12663291 Closed in the default model.
Transport of L-Normetanephrine | normetanephrine [extracellular] -> normetanephrine [cytosol] | several | - | - | 24870542 Closed in the default model.
L-Normetanephrine Seceretion via Secretory Vesicle (ATP Driven) | 2 ATP [cytosol] + 2 H2O [cytosol] + 3 normetanephrine [cytosol] -> 2 ADP [cytosol] + 2 H+ [cytosol] + 2 Pi [cytosol] + 3 normetanephrine [extracellular] | several | - | - | 21749716
N-Acetylneuraminate Proton Symport | H+ [extracellular] + N-acetylneuraminate [extracellular] -> H+ [cytosol] + N-acetylneuraminate [cytosol] | several | 3.1.4.12 | - | 21749716 Closed in the default model.
N-Acetylneuraminate Export | N-acetylneuraminate [cytosol] -> N-acetylneuraminate [extracellular] | several | - | - | 25901891
Transport of 1-Phosphatidyl-1D-Myo-Inositol | PI pool [cytosol] -> PI pool [extracellular] | several | - | - | 8145081 Closed in the default model.
Transport of 1-Phosphatidyl-1D-Myo-Inositol, Vescicular | PI pool [extracellular] -> PI pool [cytosol] | several | 3.6.3.44, 3.6.3.1 | - | 10856719
Transport of 1-Palmitoylglycerophosphoinositol | 1-Palmitoylglycerophosphoinositol [cytosol] -> 1-Palmitoylglycerophosphoinositol [extracellular] | several | - | - | 8145081 Closed in the default model.
Transport of 1-Palmitoylglycerophosphoinositol, Vescicular | 1-Palmitoylglycerophosphoinositol [extracellular] -> 1-Palmitoylglycerophosphoinositol [cytosol] | several | - | - | 10856719 Closed in the default model.
Transport of 1-Arachidonoylglycerophosphoinositol | 1-Arachidonoylglycerophosphoinositol [cytosol] -> 1-Arachidonoylglycerophosphoinositol [extracellular] | several | - | - | 8145081 Closed in the default model.
Transport of 1-Arachidonoylglycerophosphoinositol, Vescicular | 1-Arachidonoylglycerophosphoinositol [extracellular] -> 1-Arachidonoylglycerophosphoinositol [cytosol] | several | - | - | 10856719 Closed in the default model.
Transport of 1-Stearoylglycerophosphoinositol | 1-Stearoylglycerophosphoinositol [cytosol] -> 1-Stearoylglycerophosphoinositol [extracellular] | several | - | - | 8145081 Closed in the default model.
Transport of 1-Stearoylglycerophosphoinositol, Vescicular | 1-Stearoylglycerophosphoinositol [extracellular] -> 1-Stearoylglycerophosphoinositol [cytosol] | several | - | - | 10856719 Closed in the default model.
Transport of 1-Docosahexenoylglycerophosphocholine (Delta 4, 7, 10, 13, 16, 19), Sn1-Lpc (22:6) | ATP [cytosol] + H2O [cytosol] + 1-Docosahexenoylglycerophosphocholine (Delta 4, 7, 10, 13, 16, 19), Sn1-Lpc (22:6) [cytosol] -> ADP [cytosol] + H+ [cytosol] + Pi [cytosol] + 1-Docosahexenoylglycerophosphocholine (Delta 4, 7, 10, 13, 16, 19), Sn1-Lpc (22:6) [extracellular] | several | 3.6.3.44, 3.6.3.1 | ABCB4 or ATP8B1 or ATP8B2 or ABCA1 or ATP10A | 9070263, 11355874, 25947375 Closed in the default model.
Transport of 1-Docosahexenoylglycerophosphocholine (Delta 4, 7, 10, 13, 16, 19), Sn1-Lpc (22:6), Vescicular | 1-Docosahexenoylglycerophosphocholine (Delta 4, 7, 10, 13, 16, 19), Sn1-Lpc (22:6) [extracellular] -> 1-Docosahexenoylglycerophosphocholine (Delta 4, 7, 10, 13, 16, 19), Sn1-Lpc (22:6) [cytosol] | several | 3.6.3.44, 3.6.3.1 | - | 10856719 Closed in the default model.
Transport of 2-Linoleoylglycerophosphocholine | ATP [cytosol] + H2O [cytosol] + 2-Linoleoylglycerophosphocholine [cytosol] -> ADP [cytosol] + H+ [cytosol] + Pi [cytosol] + 2-Linoleoylglycerophosphocholine [extracellular] | several | 3.6.3.44, 3.6.3.1 | ABCB4 or ATP8B1 or ATP8B2 or ABCA1 or ATP10A | 9070263, 11355874, 25947375 Closed in the default model.
Transport of 2-Linoleoylglycerophosphocholine, Vescicular | 2-Linoleoylglycerophosphocholine [extracellular] -> 2-Linoleoylglycerophosphocholine [cytosol] | several | - | - | 10856719 Closed in the default model.
Transport of 2-Oleoylglycerophosphocholine | ATP [cytosol] + H2O [cytosol] + 2-Oleoylglycerophosphocholine [cytosol] -> ADP [cytosol] + H+ [cytosol] + Pi [cytosol] + 2-Oleoylglycerophosphocholine [extracellular] | several | 3.6.3.44, 3.6.3.1 | ABCB4 or ATP8B1 or ATP8B2 or ABCA1 or ATP10A | 9070263, 11355874, 25947375 Closed in the default model.
Transport of 2-Oleoylglycerophosphocholine, Vescicular | 2-Oleoylglycerophosphocholine [extracellular] -> 2-Oleoylglycerophosphocholine [cytosol] | several | - | - | 10856719 Closed in the default model.
Transport of 2-Stearoylglycerophosphocholine | ATP [cytosol] + H2O [cytosol] + 2-Stearoylglycerophosphocholine [cytosol] -> ADP [cytosol] + H+ [cytosol] + Pi [cytosol] + 2-Stearoylglycerophosphocholine [extracellular] | several | 3.6.3.44, 3.6.3.1 | ABCB4 or ATP8B1 or ATP8B2 or ABCA1 or ATP10A | 9070263, 11355874, 25947375 Closed in the default model.
Transport of 2-Stearoylglycerophosphocholine, Vescicular | 2-Stearoylglycerophosphocholine [extracellular] -> 2-Stearoylglycerophosphocholine [cytosol] | several | - | - | 10856719 Closed in the default model.
Transport of 1-Arachidonoyl-Glycero-3-Phosphocholine | ATP [cytosol] + H2O [cytosol] + 1-Arachidonoyl-Glycero-3-Phosphocholine [cytosol] -> ADP [cytosol] + H+ [cytosol] + Pi [cytosol] + 1-Arachidonoyl-Glycero-3-Phosphocholine [extracellular] | several | 3.6.3.44, 3.6.3.1 | ABCB4 or ATP8B1 or ATP8B2 or ABCA1 or ATP10A | 9070263, 11355874, 25947375 Closed in the default model.
Transport of 1-Arachidonoyl-Glycero-3-Phosphocholine, Vescicular | 1-Arachidonoyl-Glycero-3-Phosphocholine [extracellular] -> 1-Arachidonoyl-Glycero-3-Phosphocholine [cytosol] | several | - | - | 10856719 Closed in the default model.
Transport of 1-Docosahexaenoylglycerophosphocholine | ATP [cytosol] + H2O [cytosol] + 1-Docosahexaenoylglycerophosphocholine [cytosol] -> ADP [cytosol] + H+ [cytosol] + Pi [cytosol] + 1-Docosahexaenoylglycerophosphocholine [extracellular] | several | 3.6.3.44, 3.6.3.1 | ABCB4 or ATP8B1 or ATP8B2 or ABCA1 or ATP10A | 9070263, 11355874, 25947375 Closed in the default model.
Transport of 1-Docosahexaenoylglycerophosphocholine, Vescicular | 1-Docosahexaenoylglycerophosphocholine [extracellular] -> 1-Docosahexaenoylglycerophosphocholine [cytosol] | several | - | - | 10856719 Closed in the default model.
Transport of 1-Eicosadienoylglycerophosphocholine (Delta 11, 14) | ATP [cytosol] + H2O [cytosol] + 1-Eicosadienoylglycerophosphocholine (Delta 11,14) [cytosol] -> ADP [cytosol] + H+ [cytosol] + Pi [cytosol] + 1-Eicosadienoylglycerophosphocholine (Delta 11,14) [extracellular] | several | 3.6.3.44, 3.6.3.1 | ABCB4 or ATP8B1 or ATP8B2 or ABCA1 or ATP10A | 9070263, 11355874, 25947375 Closed in the default model.
Transport of 1-Eicosadienoylglycerophosphocholine (Delta 11, 14), Vescicular | 1-Eicosadienoylglycerophosphocholine (Delta 11,14) [extracellular] -> 1-Eicosadienoylglycerophosphocholine (Delta 11,14) [cytosol] | several | - | - | 10856719 Closed in the default model.
Transport of 1-Eicosatrienoylglycerophosphocholine (Delta 11, 14, 17) | ATP [cytosol] + H2O [cytosol] + 1-Eicosatrienoylglycerophosphocholine (Delta 11, 14, 17) [cytosol] -> ADP [cytosol] + H+ [cytosol] + Pi [cytosol] + 1-Eicosatrienoylglycerophosphocholine (Delta 11, 14, 17) [extracellular] | several | 3.6.3.44, 3.6.3.1 | ABCB4 or ATP8B1 or ATP8B2 or ABCA1 or ATP10A | 9070263, 11355874, 25947375 Closed in the default model.
Transport of 1-Eicosatrienoylglycerophosphocholine (Delta 11, 14, 17), Vescicular | 1-Eicosatrienoylglycerophosphocholine (Delta 11, 14, 17) [extracellular] -> 1-Eicosatrienoylglycerophosphocholine (Delta 11, 14, 17) [cytosol] | several | - | - | 10856719 Closed in the default model.
Transport of 1-Heptadecanoylglycerophosphocholine | ATP [cytosol] + H2O [cytosol] + 1-Heptadecanoylglycerophosphocholine [cytosol] -> ADP [cytosol] + H+ [cytosol] + Pi [cytosol] + 1-Heptadecanoylglycerophosphocholine [extracellular] | several | 3.6.3.44, 3.6.3.1 | ABCB4 or ATP8B1 or ATP8B2 or ABCA1 or ATP10A | 9070263, 11355874, 25947375 Closed in the default model.
Transport of 1-Heptadecanoylglycerophosphocholine, Vescicular | 1-Heptadecanoylglycerophosphocholine [extracellular] -> 1-Heptadecanoylglycerophosphocholine [cytosol] | several | - | - | 10856719 Closed in the default model.
Transport of 1-Linoleoylglycerophosphocholine (Delta 9, 12) | ATP [cytosol] + H2O [cytosol] + 1-Linoleoylglycerophosphocholine (Delta 9,12) [cytosol] -> ADP [cytosol] + H+ [cytosol] + Pi [cytosol] + 1-Linoleoylglycerophosphocholine (Delta 9,12) [extracellular] | several | 3.6.3.44, 3.6.3.1 | ABCB4 or ATP8B1 or ATP8B2 or ABCA1 or ATP10A | 9070263, 11355874, 25947375 Closed in the default model.
Transport of 1-Linoleoylglycerophosphocholine (Delta 9, 12), Vescicular | 1-Linoleoylglycerophosphocholine (Delta 9,12) [extracellular] -> 1-Linoleoylglycerophosphocholine (Delta 9,12) [cytosol] | several | 3.6.3.44, 3.6.3.1 | - | 10856719 Closed in the default model.
Transport of 1-Myristoylglycerophosphocholine | ATP [cytosol] + H2O [cytosol] + 1-Myristoylglycerophosphocholine [cytosol] -> ADP [cytosol] + H+ [cytosol] + Pi [cytosol] + 1-Myristoylglycerophosphocholine [extracellular] | several | 3.6.3.44, 3.6.3.1 | ABCB4 or ATP8B1 or ATP8B2 or ABCA1 or ATP10A | 9070263, 11355874, 25947375 Closed in the default model.
Transport of 1-Myristoylglycerophosphocholine, Vescicular | 1-Myristoylglycerophosphocholine [extracellular] -> 1-Myristoylglycerophosphocholine [cytosol] | several | - | - | 10856719 Closed in the default model.
Transport of 1-Pentadecanoylglycerophosphocholine, Sn1-Lpc (15:0) | ATP [cytosol] + H2O [cytosol] + 1-Pentadecanoylglycerophosphocholine, Sn1-Lpc (15:0) [cytosol] -> ADP [cytosol] + H+ [cytosol] + Pi [cytosol] + 1-Pentadecanoylglycerophosphocholine, Sn1-Lpc (15:0) [extracellular] | several | 3.6.3.44, 3.6.3.1 | ABCB4 or ATP8B1 or ATP8B2 or ABCA1 or ATP10A | 9070263, 11355874, 25947375 Closed in the default model.
Transport of 1-Pentadecanoylglycerophosphocholine, Sn1-Lpc (15:0), Vescicular | 1-Pentadecanoylglycerophosphocholine, Sn1-Lpc (15:0) [extracellular] -> 1-Pentadecanoylglycerophosphocholine, Sn1-Lpc (15:0) [cytosol] | several | - | - | 10856719 Closed in the default model.
Transport of 1-Octadeca-Trienoylglycerophosphocholine, Sn1-Lpc (18:3, Delta 9, 12, 15) | ATP [cytosol] + H2O [cytosol] + 1-Octadeca-Trienoylglycerophosphocholine, Sn1-Lpc (18:3, Delta 9, 12, 15) [cytosol] -> ADP [cytosol] + H+ [cytosol] + Pi [cytosol] + 1-Octadeca-Trienoylglycerophosphocholine, Sn1-Lpc (18:3, Delta 9, 12, 15) [extracellular] | several | 3.6.3.44, 3.6.3.1 | ABCB4 or ATP8B1 or ATP8B2 or ABCA1 or ATP10A | 9070263, 11355874, 25947375 Closed in the default model.
Transport of 1-Octadeca-Trienoylglycerophosphocholine, Sn1-Lpc (18:3, Delta 9, 12, 15), Vescicular | 1-Octadeca-Trienoylglycerophosphocholine, Sn1-Lpc (18:3, Delta 9, 12, 15) [extracellular] -> 1-Octadeca-Trienoylglycerophosphocholine, Sn1-Lpc (18:3, Delta 9, 12, 15) [cytosol] | several | - | - | 10856719 Closed in the default model.
Transport of 1-Octadeca-Trienoylglycerophosphocholine, Sn1-Lpc (18:3, Delta 6, 9, 12) | ATP [cytosol] + H2O [cytosol] + 1-Octadeca-Trienoylglycerophosphocholine, Sn1-Lpc (18:3, Delta 6, 9, 12) [cytosol] -> ADP [cytosol] + H+ [cytosol] + Pi [cytosol] + 1-Octadeca-Trienoylglycerophosphocholine, Sn1-Lpc (18:3, Delta 6, 9, 12) [extracellular] | several | 3.6.3.44, 3.6.3.1 | ABCB4 or ATP8B1 or ATP8B2 or ABCA1 or ATP10A | 9070263, 11355874, 25947375 Closed in the default model.
Transport of 1-Octadeca-Trienoylglycerophosphocholine, Sn1-Lpc (18:3, Delta 6, 9, 12), Vescicular | 1-Octadeca-Trienoylglycerophosphocholine, Sn1-Lpc (18:3, Delta 6, 9, 12) [extracellular] -> 1-Octadeca-Trienoylglycerophosphocholine, Sn1-Lpc (18:3, Delta 6, 9, 12) [cytosol] | several | - | - | 10856719 Closed in the default model.
Transport of 1-NoNADecanoylglycerophosphocholine, Sn1-Lpc (19:0) | ATP [cytosol] + H2O [cytosol] + 1-Nonadecanoylglycerophosphocholine, Sn1-Lpc (19:0) [cytosol] -> ADP [cytosol] + H+ [cytosol] + Pi [cytosol] + 1-Nonadecanoylglycerophosphocholine, Sn1-Lpc (19:0) [extracellular] | several | 3.6.3.44, 3.6.3.1 | ABCB4 or ATP8B1 or ATP8B2 or ABCA1 or ATP10A | 9070263, 11355874, 25947375 Closed in the default model.
Transport of 1-NoNADecanoylglycerophosphocholine, Sn1-Lpc (19:0), Vescicular | 1-Nonadecanoylglycerophosphocholine, Sn1-Lpc (19:0) [extracellular] -> 1-Nonadecanoylglycerophosphocholine, Sn1-Lpc (19:0) [cytosol] | several | 3.6.3.44, 3.6.3.1 | - | 10856719 Closed in the default model.
Transport of 1-Eicosenoylglycerophosphocholine (Delta 11) , Sn1-Lpc (20:1) | ATP [cytosol] + H2O [cytosol] + 1-Eicosenoylglycerophosphocholine (Delta 11) ,Sn1-Lpc (20:1) [cytosol] -> ADP [cytosol] + H+ [cytosol] + Pi [cytosol] + 1-Eicosenoylglycerophosphocholine (Delta 11) ,Sn1-Lpc (20:1) [extracellular] | several | 3.6.3.44, 3.6.3.1 | ABCB4 or ATP8B1 or ATP8B2 or ABCA1 or ATP10A | 9070263, 11355874, 25947375 Closed in the default model.
Transport of 1-Eicosenoylglycerophosphocholine (Delta 11) , Sn1-Lpc (20:1), Vescicular | 1-Eicosenoylglycerophosphocholine (Delta 11) ,Sn1-Lpc (20:1) [extracellular] -> 1-Eicosenoylglycerophosphocholine (Delta 11) ,Sn1-Lpc (20:1) [cytosol] | several | 3.6.3.44, 3.6.3.1 | - | 10856719 Closed in the default model.
Transport of 1-Dihomo-Linolenoylglycerophosphocholine (20:3, Delta 8, 11, 14), Lysopc A C20:3 | ATP [cytosol] + H2O [cytosol] + 1-Dihomo-Linolenoylglycerophosphocholine (20:3, Delta 8, 11, 14), Lysopc A C20:3 [cytosol] -> ADP [cytosol] + H+ [cytosol] + Pi [cytosol] + 1-Dihomo-Linolenoylglycerophosphocholine (20:3, Delta 8, 11, 14), Lysopc A C20:3 [extracellular] | several | 3.6.3.44, 3.6.3.1 | ABCB4 or ATP8B1 or ATP8B2 or ABCA1 or ATP10A | 9070263, 11355874, 25947375 Closed in the default model.
Transport of 1-Dihomo-Linolenoylglycerophosphocholine (20:3, Delta 8, 11, 14), Lysopc A C20:3, Vescicular | 1-Dihomo-Linolenoylglycerophosphocholine (20:3, Delta 8, 11, 14), Lysopc A C20:3 [extracellular] -> 1-Dihomo-Linolenoylglycerophosphocholine (20:3, Delta 8, 11, 14), Lysopc A C20:3 [cytosol] | several | 3.6.3.44, 3.6.3.1 | - | 10856719 Closed in the default model.
Transport of 1-Eicosatetraenoylglycerophosphocholine (Delta 8, 11, 14, 17), Sn1-Lpc (20:4) | ATP [cytosol] + H2O [cytosol] + 1-Eicosatetraenoylglycerophosphocholine (Delta 8, 11, 14, 17), Sn1-Lpc (20:4) [cytosol] -> ADP [cytosol] + H+ [cytosol] + Pi [cytosol] + 1-Eicosatetraenoylglycerophosphocholine (Delta 8, 11, 14, 17), Sn1-Lpc (20:4) [extracellular] | several | 3.6.3.44, 3.6.3.1 | ABCB4 or ATP8B1 or ATP8B2 or ABCA1 or ATP10A | 9070263, 11355874, 25947375 Closed in the default model.
Transport of 1-Eicosatetraenoylglycerophosphocholine (Delta 8, 11, 14, 17), Sn1-Lpc (20:4), Vescicular | 1-Eicosatetraenoylglycerophosphocholine (Delta 8, 11, 14, 17), Sn1-Lpc (20:4) [extracellular] -> 1-Eicosatetraenoylglycerophosphocholine (Delta 8, 11, 14, 17), Sn1-Lpc (20:4) [cytosol] | several | 3.6.3.44, 3.6.3.1 | - | 10856719 Closed in the default model.
Transport of 1-Eicosapentenoylglycerophosphocholine (Delta 5, 8, 11, 14, 17), Sn1-Lpc (20:5) | ATP [cytosol] + H2O [cytosol] + 1-Eicosapentenoylglycerophosphocholine (Delta 5, 8, 11, 14, 17), Sn1-Lpc (20:5) [cytosol] -> ADP [cytosol] + H+ [cytosol] + Pi [cytosol] + 1-Eicosapentenoylglycerophosphocholine (Delta 5, 8, 11, 14, 17), Sn1-Lpc (20:5) [extracellular] | several | 3.6.3.44, 3.6.3.1 | ABCB4 or ATP8B1 or ATP8B2 or ABCA1 or ATP10A | 9070263, 11355874, 25947375 Closed in the default model.
Transport of 1-Eicosapentenoylglycerophosphocholine (Delta 5, 8, 11, 14, 17), Sn1-Lpc (20:5), Vescicular | 1-Eicosapentenoylglycerophosphocholine (Delta 5, 8, 11, 14, 17), Sn1-Lpc (20:5) [extracellular] -> 1-Eicosapentenoylglycerophosphocholine (Delta 5, 8, 11, 14, 17), Sn1-Lpc (20:5) [cytosol] | several | 3.6.3.44, 3.6.3.1 | - | 10856719 Closed in the default model.
Transport of 1-Docosatetraenoylglycerophosphocholine (Delta 7, 10, 13, 16), Sn1-Lpc (22:4) | ATP [cytosol] + H2O [cytosol] + 1-Docosatetraenoylglycerophosphocholine (Delta 7, 10, 13, 16), Sn1-Lpc (22:4) [cytosol] -> ADP [cytosol] + H+ [cytosol] + Pi [cytosol] + 1-Docosatetraenoylglycerophosphocholine (Delta 7, 10, 13, 16), Sn1-Lpc (22:4) [extracellular] | several | 3.6.3.44, 3.6.3.1 | ABCB4 or ATP8B1 or ATP8B2 or ABCA1 or ATP10A | 9070263, 11355874, 25947375 Closed in the default model.
Transport of 1-Docosatetraenoylglycerophosphocholine (Delta 7, 10, 13, 16), Sn1-Lpc (22:4), Vescicular | 1-Docosatetraenoylglycerophosphocholine (Delta 7, 10, 13, 16), Sn1-Lpc (22:4) [extracellular] -> 1-Docosatetraenoylglycerophosphocholine (Delta 7, 10, 13, 16), Sn1-Lpc (22:4) [cytosol] | several | 3.6.3.44, 3.6.3.1 | - | 10856719 Closed in the default model.
Transport of 1-Docosapentenoylglycerophosphocholine (Delta 7, 10, 13, 16, 19), Sn1-Lpc (22:5)-W3 | ATP [cytosol] + H2O [cytosol] + 1-Docosapentenoylglycerophosphocholine (Delta 7, 10, 13, 16, 19), Sn1-Lpc (22:5)-W3 [cytosol] -> ADP [cytosol] + H+ [cytosol] + Pi [cytosol] + 1-Docosapentenoylglycerophosphocholine (Delta 7, 10, 13, 16, 19), Sn1-Lpc (22:5)-W3 [extracellular] | several | 3.6.3.44, 3.6.3.1 | ABCB4 or ATP8B1 or ATP8B2 or ABCA1 or ATP10A | 9070263, 11355874, 25947375 Closed in the default model.
Transport of 1-Docosapentenoylglycerophosphocholine (Delta 7, 10, 13, 16, 19), Sn1-Lpc (22:5)-W3, Vescicular | 1-Docosapentenoylglycerophosphocholine (Delta 7, 10, 13, 16, 19), Sn1-Lpc (22:5)-W3 [extracellular] -> 1-Docosapentenoylglycerophosphocholine (Delta 7, 10, 13, 16, 19), Sn1-Lpc (22:5)-W3 [cytosol] | several | 3.6.3.44, 3.6.3.1 | - | 10856719 Closed in the default model.
Transport of 1-Docosapentenoylglycerophosphocholine (Delta 4, 7, 10, 13, 16), Sn1-Lpc (22:5)-W6 | ATP [cytosol] + H2O [cytosol] + 1-Docosapentenoylglycerophosphocholine (Delta 4, 7, 10, 13, 16), Sn1-Lpc (22:5)-W6 [cytosol] -> ADP [cytosol] + H+ [cytosol] + Pi [cytosol] + 1-Docosapentenoylglycerophosphocholine (Delta 4, 7, 10, 13, 16), Sn1-Lpc (22:5)-W6 [extracellular] | several | 3.6.3.44, 3.6.3.1 | ABCB4 or ATP8B1 or ATP8B2 or ABCA1 or ATP10A | 9070263, 11355874, 25947375 Closed in the default model.
Transport of 1-Docosapentenoylglycerophosphocholine (Delta 4, 7, 10, 13, 16), Sn1-Lpc (22:5)-W6, Vescicular | 1-Docosapentenoylglycerophosphocholine (Delta 4, 7, 10, 13, 16), Sn1-Lpc (22:5)-W6 [extracellular] -> 1-Docosapentenoylglycerophosphocholine (Delta 4, 7, 10, 13, 16), Sn1-Lpc (22:5)-W6 [cytosol] | several | 3.6.3.44, 3.6.3.1 | - | 10856719 Closed in the default model.
Transport of 1-Lignocericylglycerophosphocholine (24:0), Lysopc A C24 | ATP [cytosol] + H2O [cytosol] + 1-Lignocericylglycerophosphocholine (24:0), Lysopc A C24 [cytosol] -> ADP [cytosol] + H+ [cytosol] + Pi [cytosol] + 1-Lignocericylglycerophosphocholine (24:0), Lysopc A C24 [extracellular] | several | 3.6.3.44, 3.6.3.1 | ABCB4 or ATP8B1 or ATP8B2 or ABCA1 or ATP10A | 9070263, 11355874, 25947375 Closed in the default model.
Transport of 1-Lignocericylglycerophosphocholine (24:0), Lysopc A C24, Vescicular | 1-Lignocericylglycerophosphocholine (24:0), Lysopc A C24 [extracellular] -> 1-Lignocericylglycerophosphocholine (24:0), Lysopc A C24 [cytosol] | several | 3.6.3.44, 3.6.3.1 | - | 10856719 Closed in the default model.
Transport of 1-Oleoylglycerophosphocholine (Delta 9) | ATP [cytosol] + H2O [cytosol] + 1-Oleoylglycerophosphocholine (Delta 9) [cytosol] -> ADP [cytosol] + H+ [cytosol] + Pi [cytosol] + 1-Oleoylglycerophosphocholine (Delta 9) [extracellular] | several | 3.6.3.44, 3.6.3.1 | ABCB4 or ATP8B1 or ATP8B2 or ABCA1 or ATP10A | 9070263, 11355874, 25947375 Closed in the default model.
Transport of 1-Oleoylglycerophosphocholine (Delta 9), Vescicular | 1-Oleoylglycerophosphocholine (Delta 9) [extracellular] -> 1-Oleoylglycerophosphocholine (Delta 9) [cytosol] | several | 3.6.3.44, 3.6.3.1 | - | 10856719 Closed in the default model.
Transport of 1-Palmitoleoylglycerophosphocholine (Delta 9) | ATP [cytosol] + H2O [cytosol] + 1-Palmitoleoylglycerophosphocholine (Delta 9) [cytosol] -> ADP [cytosol] + H+ [cytosol] + Pi [cytosol] + 1-Palmitoleoylglycerophosphocholine (Delta 9) [extracellular] | several | 3.6.3.44, 3.6.3.1 | ABCB4 or ATP8B1 or ATP8B2 or ABCA1 or ATP10A | 9070263, 11355874, 25947375 Closed in the default model.
Transport of 1-Palmitoleoylglycerophosphocholine (Delta 9), Vescicular | 1-Palmitoleoylglycerophosphocholine (Delta 9) [extracellular] -> 1-Palmitoleoylglycerophosphocholine (Delta 9) [cytosol] | several | 3.6.3.44, 3.6.3.1 | - | 10856719 Closed in the default model.
Transport of 1-Stearoylglycerophosphocholine | ATP [cytosol] + H2O [cytosol] + 1-Stearoylglycerophosphocholine [cytosol] -> ADP [cytosol] + H+ [cytosol] + Pi [cytosol] + 1-Stearoylglycerophosphocholine [extracellular] | several | 3.6.3.44, 3.6.3.1 | ABCB4 or ATP8B1 or ATP8B2 or ABCA1 or ATP10A | 9070263, 11355874, 25947375 Closed in the default model.
Transport of 1-Stearoylglycerophosphocholine, Vescicular | 1-Stearoylglycerophosphocholine [extracellular] -> 1-Stearoylglycerophosphocholine [cytosol] | several | 3.6.3.44, 3.6.3.1 | - | 10856719 Closed in the default model.
Transport of 1-Didecanoylglycerophosphoethanolamine (C12:0 Pe) | ATP [cytosol] + H2O [cytosol] + 1-Didecanoylglycerophosphoethanolamine (C12:0 Pe) [cytosol] -> ADP [cytosol] + H+ [cytosol] + Pi [cytosol] + 1-Didecanoylglycerophosphoethanolamine (C12:0 Pe) [extracellular] | several | 3.6.3.1 | ATP11A or ATP11C | 25947375
Transport of 1-Didecanoylglycerophosphoethanolamine (C12:0 Pe), Vescicular | 1-Didecanoylglycerophosphoethanolamine (C12:0 Pe) [extracellular] -> 1-Didecanoylglycerophosphoethanolamine (C12:0 Pe) [cytosol] | several | 3.6.3.44, 3.6.3.1 | - | 10856719
Transport of 1-Tridecanoylglycerophosphoethanolamine (C13:0 Pe) | ATP [cytosol] + H2O [cytosol] + 1-Tridecanoylglycerophosphoethanolamine (C13:0 Pe) [cytosol] -> ADP [cytosol] + H+ [cytosol] + Pi [cytosol] + 1-Tridecanoylglycerophosphoethanolamine (C13:0 Pe) [extracellular] | several | 3.6.3.1 | ATP11A or ATP11C | 25947375
Transport of 1-Tridecanoylglycerophosphoethanolamine (C13:0 Pe), Vescicular | 1-Tridecanoylglycerophosphoethanolamine (C13:0 Pe) [extracellular] -> 1-Tridecanoylglycerophosphoethanolamine (C13:0 Pe) [cytosol] | several | 3.6.3.44, 3.6.3.1 | - | 10856719
Transport of 1-Myristoylglycerophosphoethanolamine (C14:0 Pe) | ATP [cytosol] + H2O [cytosol] + 1-Myristoylglycerophosphoethanolamine (C14:0 Pe) [cytosol] -> ADP [cytosol] + H+ [cytosol] + Pi [cytosol] + 1-Myristoylglycerophosphoethanolamine (C14:0 Pe) [extracellular] | several | 3.6.3.1 | ATP11A or ATP11C | 25947375
Transport of 1-Myristoylglycerophosphoethanolamine (C14:0 Pe), Vescicular | 1-Myristoylglycerophosphoethanolamine (C14:0 Pe) [extracellular] -> 1-Myristoylglycerophosphoethanolamine (C14:0 Pe) [cytosol] | several | 3.6.3.44, 3.6.3.1 | - | 10856719
Transport of 1-Pentadecanoylglycerophosphoethanolamine (C15:0 Pe) | ATP [cytosol] + H2O [cytosol] + 1-Pentadecanoylglycerophosphoethanolamine (C15:0 Pe) [cytosol] -> ADP [cytosol] + H+ [cytosol] + Pi [cytosol] + 1-Pentadecanoylglycerophosphoethanolamine (C15:0 Pe) [extracellular] | several | 3.6.3.1 | ATP11A or ATP11C | 25947375
Transport of 1-Pentadecanoylglycerophosphoethanolamine (C15:0 Pe), Vescicular | 1-Pentadecanoylglycerophosphoethanolamine (C15:0 Pe) [extracellular] -> 1-Pentadecanoylglycerophosphoethanolamine (C15:0 Pe) [cytosol] | several | 3.6.3.44, 3.6.3.1 | - | 10856719
Transport of 1-Hexadecenoylglycerophosphoethanolamine (C16:1 Pe, Delta 9) | ATP [cytosol] + H2O [cytosol] + 1-Hexadecenoylglycerophosphoethanolamine (C16:1 Pe, Delta 9) [cytosol] -> ADP [cytosol] + H+ [cytosol] + Pi [cytosol] + 1-Hexadecenoylglycerophosphoethanolamine (C16:1 Pe, Delta 9) [extracellular] | several | 3.6.3.1 | ATP11A or ATP11C | 25947375
Transport of 1-Hexadecenoylglycerophosphoethanolamine (C16:1 Pe, Delta 9), Vescicular | 1-Hexadecenoylglycerophosphoethanolamine (C16:1 Pe, Delta 9) [extracellular] -> 1-Hexadecenoylglycerophosphoethanolamine (C16:1 Pe, Delta 9) [cytosol] | several | 3.6.3.44, 3.6.3.1 | - | 10856719
Transport of 1-Heptadecanoylglycerophosphoethanolamine (C17:0 Pe) | ATP [cytosol] + H2O [cytosol] + 1-Heptadecanoylglycerophosphoethanolamine (C17:0 Pe) [cytosol] -> ADP [cytosol] + H+ [cytosol] + Pi [cytosol] + 1-Heptadecanoylglycerophosphoethanolamine (C17:0 Pe) [extracellular] | several | 3.6.3.1 | ATP11A or ATP11C | 25947375
Transport of 1-Heptadecanoylglycerophosphoethanolamine (C17:0 Pe), Vescicular | 1-Heptadecanoylglycerophosphoethanolamine (C17:0 Pe) [extracellular] -> 1-Heptadecanoylglycerophosphoethanolamine (C17:0 Pe) [cytosol] | several | 3.6.3.44, 3.6.3.1 | - | 10856719
1-Eicosatrienoylglycerophosphoethanolamine (Delta 11, 14, 17), Lpe (20:3) | ATP [cytosol] + H2O [cytosol] + 1-Eicosatrienoylglycerophosphoethanolamine (Delta 11, 14, 17), Lpe (20:3) [cytosol] -> ADP [cytosol] + H+ [cytosol] + Pi [cytosol] + 1-Eicosatrienoylglycerophosphoethanolamine (Delta 11, 14, 17), Lpe (20:3) [extracellular] | several | 3.6.3.1 | ATP11A or ATP11C | 25947375
1-Eicosatrienoylglycerophosphoethanolamine (Delta 11, 14, 17), Lpe (20:3), Vescicular | 1-Eicosatrienoylglycerophosphoethanolamine (Delta 11, 14, 17), Lpe (20:3) [extracellular] -> 1-Eicosatrienoylglycerophosphoethanolamine (Delta 11, 14, 17), Lpe (20:3) [cytosol] | several | 3.6.3.44, 3.6.3.1 | - | 10856719
Transport of 1-Docosahexenoylglyceroethanolamine (Delta 4, 7, 10, 13, 16, 19), Lpe (22:6) | ATP [cytosol] + H2O [cytosol] + 1-Docosahexenoylglyceroethanolamine (Delta 4, 7, 10, 13, 16, 19), Lpe (22:6) [cytosol] -> ADP [cytosol] + H+ [cytosol] + Pi [cytosol] + 1-Docosahexenoylglyceroethanolamine (Delta 4, 7, 10, 13, 16, 19), Lpe (22:6) [extracellular] | several | 3.6.3.1 | ATP11A or ATP11C | 25947375

Subsystem: Transport reactions